AGORA2 Bacillus cereus HuB5 5: Fatty acid synthesis (part 2 of 2)
Organism: Bacillus cereus HuB5 5
127 reactions and 34 genes.

- 8-methyl-nonanoyl-ACP + proton + Malonyl-[acyl-carrier protein] → 10-methyl-3-oxo-undecanoyl-ACP + acyl carrier protein + Carbon dioxide in the cytosol. 8-methyl-nonanoyl-ACPmalonyl-[acyl-carrier-protein] C-acyltransferase (decarboxylating) (EC 2.3.1.41), encoded by IGO_RS05060 and IGO_RS05055. MetaNetX MNXR47571.
- 10-methyl-3-oxo-undecanoyl-ACP + proton + Nicotinamide adenine dinucleotide phosphate - reduced ⇌ 10-methyl-3-hydroxy-undecanoyl-ACP + Nicotinamide adenine dinucleotide phosphate in the cytosol. 10-methyl-3-oxo-undecanoyl-ACPNADP+ oxidoreductase (EC 1.1.1.100), encoded by IGO_RS11835 or IGO_RS21780 or IGO_RS00485 or IGO_RS17930 or IGO_RS18840 or IGO_RS08740 or IGO_RS10635 or IGO_RS16310. MetaNetX MNXR27696.
- 2-Methylprop-2-enoyl-CoA + Water → (S)-3-Hydroxyisobutyryl-CoA in the cytosol. 3-hydroxyacyl-CoA dehydratase (3-hydroxyisobutyryl-CoA) (EC 4.2.1.17), encoded by WP_000911298.1 or WP_000914174.1 or IGO_RS21285 or WP_000776365.1 or WP_000025016.1 or WP_000454188.1. MetaNetX MNXR32870.
- (R)-3-hydroxybutanoyl-CoA(4-) ⇌ crotonoyl-CoA(4-) + Water in the cytosol. 3-hydroxyacyl-CoA ((R)-3-hydroxybutanoyl-CoA) (EC 4.2.1.55), encoded by IGO_RS05815 or WP_000939822.1 or IGO_RS03790 or WP_001067920.1. MetaNetX MNXR154.
- (S)-3-hydroxybutanoyl-CoA(4-) ⇌ crotonoyl-CoA(4-) + Water in the cytosol. 3-hydroxyacyl-CoA dehydratase (3-hydroxybutanoyl-CoA) (EC 4.2.1.17), encoded by WP_000914174.1 or WP_000911298.1 or IGO_RS21285 or WP_000776365.1 or WP_000025016.1 or WP_000454188.1. MetaNetX MNXR1863.
- 2-methylcrotonoyl-CoA(4-) + Water ⇌ (2S,3S)-3-hydroxy-2-methylbutanoyl-CoA(4-) in the cytosol. 2-Methylprop-2-enoyl-CoA (2-Methylbut-2-enoyl-CoA) (EC 4.2.1.17), encoded by (WP_000454188.1 or WP_000025016.1 or WP_000776365.1 or IGO_RS21285 or WP_000914174.1 or WP_000911298.1) or IGO_RS23715. MetaNetX MNXR1873.
- (2S,3S)-3-hydroxy-2-methylbutanoyl-CoA(4-) + Nicotinamide adenine dinucleotide ⇌ 2-methylacetoacetyl-CoA(4-) + proton + Nicotinamide adenine dinucleotide - reduced in the cytosol. 3-hydroxyacyl-CoA dehydrogenase (2-Methylacetoacetyl-CoA) (EC 1.1.1.35), encoded by (IGO_RS23715 and (WP_000486351.1 or IGO_RS23715)) or (IGO_RS23715 or WP_000486351.1). MetaNetX MNXR2909.
- ATP + Coenzyme A + tetradecanoate (n-C14:0) → AMP + Diphosphate + Tetradecanoyl-CoA (n-C14:0CoA) in the cytosol. Fatty-Acid- Coenzyme A Ligase (Tetradecanoate) (EC 6.2.1.3), encoded by WP_001055206.1 or IGO_RS04725 or WP_000980193.1 or IGO_RS03770 or IGO_RS16655 or IGO_RS21295 or WP_000414725.1 or IGO_RS15645 or WP_000281987.1 or IGO_RS12525.
- ATP + Coenzyme A + Hexadecanoate (n-C16:0) → AMP + Palmitoyl-CoA (n-C16:0CoA) + Diphosphate in the cytosol. C160 Fatty Acid Activation (EC 6.2.1.3), encoded by (IGO_RS04725 or WP_001055206.1 or IGO_RS12525 or WP_000281987.1 or IGO_RS15645 or WP_000414725.1 or IGO_RS21295 or IGO_RS16655 or WP_000980193.1 or IGO_RS03770) or IGO_RS11620.
- ATP + Coenzyme A + Hexadecenoate (n-C16:1) ⇌ AMP + Hexadecenoyl-CoA (n-C16:1CoA) + Diphosphate in the cytosol. Fatty-Acid- Coenzyme A Ligase (Hexadecenoate), encoded by WP_001055206.1 or IGO_RS04725 or WP_000414725.1 or IGO_RS15645 or IGO_RS21295 or IGO_RS16655 or IGO_RS03770 or WP_000980193.1 or IGO_RS12525 or WP_000281987.1. MetaNetX MNXR99156.
- ATP + Coenzyme A + octadecanoate (n-C18:0) → AMP + Diphosphate + Stearoyl-CoA (n-C18:0CoA) in the cytosol. C180 Fatty Acid Activation (EC 6.2.1.3), encoded by WP_001055206.1 or IGO_RS04725 or WP_000414725.1 or IGO_RS15645 or IGO_RS03770 or WP_000980193.1 or IGO_RS21295 or IGO_RS16655 or IGO_RS12525 or WP_000281987.1.
- ATP + Coenzyme A + octadecenoate (n-C18:1) → AMP + Octadecenoyl-CoA (n-C18:1CoA) + Diphosphate in the cytosol. C181 Fatty Acid Activation (EC 6.2.1.3), encoded by IGO_RS04725 or WP_001055206.1 or WP_000281987.1 or IGO_RS12525 or IGO_RS16655 or IGO_RS21295 or WP_000980193.1 or IGO_RS03770 or WP_000414725.1 or IGO_RS15645.
- ATP + Coenzyme A + Fatty acid (Anteiso-C15:0) ⇌ fa4coa,Anteiso-C15:0 CoA Anteisopentadecanoyl-CoA + AMP + Diphosphate in the cytosol. fatty-acid--CoA ligase (ANTEISO15) (EC 6.2.1.3), encoded by WP_000281987.1 or IGO_RS12525 or IGO_RS03770 or WP_000980193.1 or IGO_RS16655 or IGO_RS21295 or IGO_RS15645 or WP_000414725.1 or IGO_RS04725 or WP_001055206.1. MetaNetX MNXR27602.
- ATP + Coenzyme A + Fatty acid (Anteiso-C17:0) ⇌ fa12coa,Anteiso-C17:0 CoA Anteisoheptadecanoyl-CoA + AMP + Diphosphate in the cytosol. fatty-acid--CoA ligase (ANTEISO17) (EC 6.2.1.3), encoded by WP_000281987.1 or IGO_RS12525 or IGO_RS21295 or IGO_RS16655 or IGO_RS03770 or WP_000980193.1 or WP_000414725.1 or IGO_RS15645 or IGO_RS04725 or WP_001055206.1. MetaNetX MNXR27605.
- ATP + Coenzyme A + Fatty acid (Iso-C14:0) ⇌ AMP + fa1coa,Iso-C14:0 CoA Isotetradecanoyl-CoA + Diphosphate in the cytosol. fatty-acid--CoA ligase (ISO14) (EC 6.2.1.3), encoded by IGO_RS04725 or WP_001055206.1 or WP_000281987.1 or IGO_RS12525 or WP_000980193.1 or IGO_RS03770 or IGO_RS16655 or IGO_RS21295 or WP_000414725.1 or IGO_RS15645. MetaNetX MNXR27601.
- ATP + Coenzyme A + Fatty acid (Iso-C15:0) ⇌ AMP + fa3coa,Iso-C15:0 CoA Isopentadecanoyl-CoA + Diphosphate in the cytosol. fatty-acid--CoA ligase (ISO15) (EC 6.2.1.3), encoded by IGO_RS12525 or WP_000281987.1 or WP_000414725.1 or IGO_RS15645 or WP_000980193.1 or IGO_RS03770 or IGO_RS21295 or IGO_RS16655 or IGO_RS04725 or WP_001055206.1. MetaNetX MNXR27603.
- ATP + Coenzyme A + Fatty acid (iso-C16:0) ⇌ AMP + fa6coa,Iso-C16:0 CoA Isohexadecanoyl-CoA + Diphosphate in the cytosol. fatty-acid--CoA ligase (ISO16) (EC 6.2.1.3), encoded by WP_000281987.1 or IGO_RS12525 or IGO_RS03770 or WP_000980193.1 or IGO_RS16655 or IGO_RS21295 or IGO_RS15645 or WP_000414725.1 or IGO_RS04725 or WP_001055206.1. MetaNetX MNXR27604.
- ATP + Coenzyme A + Fatty acid (Iso-C17:0) ⇌ AMP + fa11coa, Iso-C17:0 CoA Isoheptadecanoyl-CoA + Diphosphate in the cytosol. fatty-acid--CoA ligase (ISO17) (EC 6.2.1.3), encoded by IGO_RS15645 or WP_000414725.1 or WP_000980193.1 or IGO_RS03770 or IGO_RS16655 or IGO_RS21295 or IGO_RS12525 or WP_000281987.1 or WP_001055206.1 or IGO_RS04725. MetaNetX MNXR27606.
- Acetoacetyl-CoA + proton + Nicotinamide adenine dinucleotide - reduced ⇌ (S)-3-hydroxybutanoyl-CoA(4-) + Nicotinamide adenine dinucleotide in the cytosol. 3-hydroxyacyl-CoA dehydrogenase (acetoacetyl-CoA) (EC 1.1.1.35), encoded by (IGO_RS23715 and (WP_000486351.1 or IGO_RS23715)) or (IGO_RS23715 or WP_000486351.1). MetaNetX MNXR2899.
- 3-Oxohexanoyl-CoA + proton + Nicotinamide adenine dinucleotide - reduced ⇌ (S)-3-Hydroxyhexanoyl-CoA + Nicotinamide adenine dinucleotide in the cytosol. 3-hydroxyacyl-CoA dehydrogenase (3-oxohexanoyl-CoA) (EC 1.1.1.35), encoded by (IGO_RS23715 and (IGO_RS23715 or WP_000486351.1)) or (WP_000486351.1 or IGO_RS23715). MetaNetX MNXR2901.
- 3-Oxooctanoyl-CoA + proton + Nicotinamide adenine dinucleotide - reduced ⇌ (S)-3-Hydroxyoctanoyl-CoA + Nicotinamide adenine dinucleotide in the cytosol. 3-hydroxyacyl-CoA dehydrogenase (3-oxooctanoyl-CoA) (EC 1.1.1.35), encoded by ((WP_000486351.1 or IGO_RS23715) and IGO_RS23715) or (IGO_RS23715 or WP_000486351.1). MetaNetX MNXR2902.
- (S)-3-Hydroxyoctanoyl-CoA ⇌ Water + trans-Oct-2-enoyl-CoA in the cytosol. 3-hydroxyacyl-CoA dehydratase (3-hydroxyoctanoyl-CoA) (EC 4.2.1.17), encoded by WP_000911298.1 or WP_000914174.1 or WP_000025016.1 or WP_000454188.1 or IGO_RS21285 or WP_000776365.1. MetaNetX MNXR1867.
- 3-Oxodecanoyl-CoA + proton + Nicotinamide adenine dinucleotide - reduced ⇌ (S)-3-Hydroxydecanoyl-CoA + Nicotinamide adenine dinucleotide in the cytosol. 3-hydroxyacyl-CoA dehydrogenase (3-oxodecanoyl-CoA) (EC 1.1.1.35), encoded by ((WP_000486351.1 or IGO_RS23715) and IGO_RS23715) or (WP_000486351.1 or IGO_RS23715). MetaNetX MNXR2903.
- (S)-3-Hydroxydecanoyl-CoA ⇌ trans-Dec-2-enoyl-CoA + Water in the cytosol. 3-hydroxyacyl-CoA dehydratase (3-hydroxydecanoyl-CoA) (EC 4.2.1.17), encoded by WP_000914174.1 or WP_000911298.1 or WP_000454188.1 or WP_000025016.1 or WP_000776365.1 or IGO_RS21285. MetaNetX MNXR1868.
- 3-Oxododecanoyl-CoA + proton + Nicotinamide adenine dinucleotide - reduced ⇌ (S)-3-Hydroxydodecanoyl-CoA + Nicotinamide adenine dinucleotide in the cytosol. 3-hydroxyacyl-CoA dehydrogenase (3-oxododecanoyl-CoA) (EC 1.1.1.35), encoded by (IGO_RS23715 and (WP_000486351.1 or IGO_RS23715)) or (WP_000486351.1 or IGO_RS23715). MetaNetX MNXR2904.
- (S)-3-Hydroxydodecanoyl-CoA ⇌ trans-Dodec-2-enoyl-CoA + Water in the cytosol. 3-hydroxyacyl-CoA dehydratase (3-hydroxydodecanoyl-CoA) (EC 4.2.1.17), encoded by WP_000025016.1 or WP_000454188.1 or IGO_RS21285 or WP_000776365.1 or WP_000914174.1 or WP_000911298.1. MetaNetX MNXR1869.
- 3-Oxotetradecanoyl-CoA + proton + Nicotinamide adenine dinucleotide - reduced ⇌ (S)-3-Hydroxytetradecanoyl-CoA + Nicotinamide adenine dinucleotide in the cytosol. 3-hydroxyacyl-CoA dehydrogenase (3-oxotetradecanoyl-CoA) (EC 1.1.1.35), encoded by (IGO_RS23715 and (WP_000486351.1 or IGO_RS23715)) or (IGO_RS23715 or WP_000486351.1). MetaNetX MNXR2905.
- (S)-3-Hydroxytetradecanoyl-CoA ⇌ Water + trans-Tetradec-2-enoyl-CoA in the cytosol. 3-hydroxyacyl-CoA dehydratase (3-hydroxytetradecanoyl-CoA) (EC 4.2.1.17), encoded by WP_000911298.1 or WP_000914174.1 or WP_000776365.1 or IGO_RS21285 or WP_000454188.1 or WP_000025016.1. MetaNetX MNXR1870.
- 3-oxopalmitoyl-CoA(4-) + proton + Nicotinamide adenine dinucleotide - reduced ⇌ (S)-3-Hydroxyhexadecanoyl-CoA + Nicotinamide adenine dinucleotide in the cytosol. 3-hydroxyacyl-CoA dehydrogenase (3-oxohexadecanoyl-CoA) (EC 1.1.1.35), encoded by (IGO_RS23715 and (IGO_RS23715 or WP_000486351.1)) or (WP_000486351.1 or IGO_RS23715). MetaNetX MNXR2906.
- (S)-3-Hydroxyhexadecanoyl-CoA ⇌ Water + trans-Hexadec-2-enoyl-CoA in the cytosol. 3-hydroxyacyl-CoA dehydratase (3-hydroxyhexadecanoyl-CoA) (EC 4.2.1.17), encoded by WP_000914174.1 or WP_000911298.1 or WP_000776365.1 or IGO_RS21285 or WP_000025016.1 or WP_000454188.1. MetaNetX MNXR1871.
- (3S)-3-Hydroxyadipyl-CoA + Nicotinamide adenine dinucleotide → proton + Nicotinamide adenine dinucleotide - reduced + 3-Oxoadipyl-CoA in the cytosol. 3-hydroxyadipyl-CoA dehydrogenase (NADH) (EC 1.1.1.35), encoded by ((IGO_RS23715 or WP_000486351.1) and IGO_RS23715) or (WP_000486351.1 or IGO_RS23715). MetaNetX MNXR60328.
- Acetyl-ACP + proton + Malonyl-[acyl-carrier protein] → acyl carrier protein + Acetoacetyl-ACP + Carbon dioxide in the cytosol. beta-ketoacyl-ACP synthase (EC 2.3.1.41), encoded by IGO_RS05055 and IGO_RS05060. MetaNetX MNXR83172.
- Acetoacetyl-ACP + proton + Nicotinamide adenine dinucleotide phosphate - reduced ⇌ (3R)-3-Hydroxyacyl-[acyl-carrier protein] + Nicotinamide adenine dinucleotide phosphate in the cytosol. 3-oxoacyl-[acyl-carrier-protein] reductase (n-C4:0) (EC 1.1.1.100), encoded by IGO_RS08740 or IGO_RS10635 or IGO_RS16310 or IGO_RS11835 or IGO_RS00485 or IGO_RS21780 or IGO_RS17930 or IGO_RS18840. MetaNetX MNXR74285.
- (3R)-3-Hydroxyacyl-[acyl-carrier protein] → But-2-enoyl-[acyl-carrier protein] + Water in the cytosol. 3-hydroxyacyl-[acyl-carrier-protein] dehydratase (n-C4:0) (EC 4.2.1.59), no gene assigned. MetaNetX MNXR71008.
- But-2-enoyl-[acyl-carrier protein] + proton + Nicotinamide adenine dinucleotide - reduced → Butyryl-ACP (n-C4:0ACP) + Nicotinamide adenine dinucleotide in the cytosol. enoyl-[acyl-carrier-protein] reductase (NADH) (n-C4:0) (EC 1.3.1.9), encoded by IGO_RS05270.
- Butyryl-ACP (n-C4:0ACP) + proton + Malonyl-[acyl-carrier protein] → 3-Oxohexanoyl-[acyl-carrier protein] + acyl carrier protein + Carbon dioxide in the cytosol. 3-oxoacyl-[acyl-carrier-protein] synthase (n-C6:0) (EC 2.3.1.41), encoded by IGO_RS05060 and IGO_RS05055. MetaNetX MNXR81385.
- 3-Oxohexanoyl-[acyl-carrier protein] + proton + Nicotinamide adenine dinucleotide phosphate - reduced ⇌ (R)-3-Hydroxyhexanoyl-[acyl-carrier protein] + Nicotinamide adenine dinucleotide phosphate in the cytosol. 3-oxoacyl-[acyl-carrier-protein] reductase (n-C6:0) (EC 1.1.1.100), encoded by IGO_RS17930 or IGO_RS18840 or IGO_RS11835 or IGO_RS21780 or IGO_RS00485 or IGO_RS16310 or IGO_RS08740 or IGO_RS10635. MetaNetX MNXR68190.
- (R)-3-Hydroxyhexanoyl-[acyl-carrier protein] → Water + trans-Hex-2-enoyl-[acyl-carrier protein] in the cytosol. 3-hydroxyacyl-[acyl-carrier-protein] dehydratase (n-C6:0) (EC 4.2.1.59), no gene assigned. MetaNetX MNXR68177.
- proton + Nicotinamide adenine dinucleotide - reduced + trans-Hex-2-enoyl-[acyl-carrier protein] → Hexanoyl-ACP (n-C6:0ACP) + Nicotinamide adenine dinucleotide in the cytosol. enoyl-[acyl-carrier-protein] reductase (NADH) (n-C6:0) (EC 1.3.1.9), encoded by IGO_RS05270. MetaNetX MNXR68780.
- proton + Hexanoyl-ACP (n-C6:0ACP) + Malonyl-[acyl-carrier protein] → 3-Oxooctanoyl-[acyl-carrier protein] + acyl carrier protein + Carbon dioxide in the cytosol. 3-oxoacyl-[acyl-carrier-protein] synthase (n-C8:0) (EC 2.3.1.41), encoded by IGO_RS05060 and IGO_RS05055. MetaNetX MNXR81386.
- 3-Oxooctanoyl-[acyl-carrier protein] + proton + Nicotinamide adenine dinucleotide phosphate - reduced ⇌ (R)-3-Hydroxyoctanoyl-[acyl-carrier protein] + Nicotinamide adenine dinucleotide phosphate in the cytosol. 3-oxoacyl-[acyl-carrier-protein] reductase (n-C8:0) (EC 1.1.1.100), encoded by IGO_RS16310 or IGO_RS08740 or IGO_RS10635 or IGO_RS17930 or IGO_RS18840 or IGO_RS11835 or IGO_RS21780 or IGO_RS00485. MetaNetX MNXR68191.
- (R)-3-Hydroxyoctanoyl-[acyl-carrier protein] → Water + trans-Oct-2-enoyl-[acyl-carrier protein] in the cytosol. 3-hydroxyacyl-[acyl-carrier-protein] dehydratase (n-C8:0) (EC 4.2.1.59), no gene assigned. MetaNetX MNXR68178.
- proton + Nicotinamide adenine dinucleotide - reduced + trans-Oct-2-enoyl-[acyl-carrier protein] → Nicotinamide adenine dinucleotide + Octanoyl-ACP (n-C8:0ACP) in the cytosol. enoyl-[acyl-carrier-protein] reductase (NADH) (n-C8:0) (EC 1.3.1.9), encoded by IGO_RS05270. MetaNetX MNXR68782.
- proton + Malonyl-[acyl-carrier protein] + Octanoyl-ACP (n-C8:0ACP) → 3-Oxodecanoyl-[acyl-carrier protein] + acyl carrier protein + Carbon dioxide in the cytosol. 3-oxoacyl-[acyl-carrier-protein] synthase (n-C10:0) (EC 2.3.1.41), encoded by IGO_RS05055 and IGO_RS05060. MetaNetX MNXR81380.
- 3-Oxodecanoyl-[acyl-carrier protein] + proton + Nicotinamide adenine dinucleotide phosphate - reduced ⇌ (R)-3-Hydroxydecanoyl-[acyl-carrier protein] + Nicotinamide adenine dinucleotide phosphate in the cytosol. 3-oxoacyl-[acyl-carrier-protein] reductase (n-C10:0) (EC 1.1.1.100), encoded by IGO_RS00485 or IGO_RS21780 or IGO_RS11835 or IGO_RS18840 or IGO_RS17930 or IGO_RS10635 or IGO_RS08740 or IGO_RS16310. MetaNetX MNXR68183.
- (R)-3-Hydroxydecanoyl-[acyl-carrier protein] → Water + trans-Dec-2-enoyl-[acyl-carrier protein] in the cytosol. 3-hydroxyacyl-[acyl-carrier-protein] dehydratase (n-C10:0) (EC 4.2.1.59), no gene assigned. MetaNetX MNXR68167.
- proton + Nicotinamide adenine dinucleotide - reduced + trans-Dec-2-enoyl-[acyl-carrier protein] → Decanoyl-ACP (n-C10:0ACP) + Nicotinamide adenine dinucleotide in the cytosol. enoyl-[acyl-carrier-protein] reductase (NADH) (n-C10:0) (EC 1.3.1.9), encoded by IGO_RS05270. MetaNetX MNXR68768.
- Decanoyl-ACP (n-C10:0ACP) + proton + Malonyl-[acyl-carrier protein] → 3-Oxododecanoyl-[acyl-carrier protein] + acyl carrier protein + Carbon dioxide in the cytosol. 3-oxoacyl-[acyl-carrier-protein] synthase (n-C12:0) (EC 2.3.1.41), encoded by IGO_RS05055 and IGO_RS05060. MetaNetX MNXR81381.
- 3-Oxododecanoyl-[acyl-carrier protein] + proton + Nicotinamide adenine dinucleotide phosphate - reduced ⇌ (R)-3-Hydroxydodecanoyl-[acyl-carrier protein] + Nicotinamide adenine dinucleotide phosphate in the cytosol. 3-oxoacyl-[acyl-carrier-protein] reductase (n-C12:0) (EC 1.1.1.100), encoded by IGO_RS18840 or IGO_RS17930 or IGO_RS21780 or IGO_RS00485 or IGO_RS11835 or IGO_RS16310 or IGO_RS10635 or IGO_RS08740. MetaNetX MNXR68184.
- (R)-3-Hydroxydodecanoyl-[acyl-carrier protein] → Water + trans-Dodec-2-enoyl-[acyl-carrier protein] in the cytosol. 3-hydroxyacyl-[acyl-carrier-protein] dehydratase (n-C12:0) (EC 4.2.1.59), no gene assigned. MetaNetX MNXR68168.
- proton + Nicotinamide adenine dinucleotide - reduced + trans-Dodec-2-enoyl-[acyl-carrier protein] → Dodecanoyl-ACP (n-C12:0ACP) + Nicotinamide adenine dinucleotide in the cytosol. enoyl-[acyl-carrier-protein] reductase (NADH) (n-C12:0) (EC 1.3.1.9), encoded by IGO_RS05270. MetaNetX MNXR68770.
- Dodecanoyl-ACP (n-C12:0ACP) + proton + Malonyl-[acyl-carrier protein] → 3-Oxotetradecanoyl-[acyl-carrier protein] + acyl carrier protein + Carbon dioxide in the cytosol. 3-oxoacyl-[acyl-carrier-protein] synthase (n-C14:0) (EC 2.3.1.41), encoded by IGO_RS05060 and IGO_RS05055. MetaNetX MNXR81382.
- 3-Oxotetradecanoyl-[acyl-carrier protein] + proton + Nicotinamide adenine dinucleotide phosphate - reduced ⇌ (R)-3-Hydroxytetradecanoyl-[acyl-carrier protein] + Nicotinamide adenine dinucleotide phosphate in the cytosol. 3-oxoacyl-[acyl-carrier-protein] reductase (n-C14:0) (EC 1.1.1.100), encoded by IGO_RS21780 or IGO_RS00485 or IGO_RS11835 or IGO_RS18840 or IGO_RS17930 or IGO_RS08740 or IGO_RS10635 or IGO_RS16310. MetaNetX MNXR68185.
- (R)-3-Hydroxytetradecanoyl-[acyl-carrier protein] → Water + trans-Tetradec-2-enoyl-[acyl-carrier protein] in the cytosol. 3-hydroxyacyl-[acyl-carrier-protein] dehydratase (n-C14:0) (EC 4.2.1.59), no gene assigned. MetaNetX MNXR68170.
- proton + Nicotinamide adenine dinucleotide - reduced + trans-Tetradec-2-enoyl-[acyl-carrier protein] → Myristoyl-ACP (n-C14:0ACP) + Nicotinamide adenine dinucleotide in the cytosol. enoyl-[acyl-carrier-protein] reductase (NADH) (n-C14:0) (EC 1.3.1.9), encoded by IGO_RS05270. MetaNetX MNXR68773.
- proton + Malonyl-[acyl-carrier protein] + Myristoyl-ACP (n-C14:0ACP) → 3-Oxohexadecanoyl-[acyl-carrier protein] + acyl carrier protein + Carbon dioxide in the cytosol. 3-oxoacyl-[acyl-carrier-protein] synthase (n-C16:0) (EC 2.3.1.41), encoded by IGO_RS05060 and IGO_RS05055. MetaNetX MNXR81383.
- 3-Oxohexadecanoyl-[acyl-carrier protein] + proton + Nicotinamide adenine dinucleotide phosphate - reduced ⇌ R-3-hydroxypalmitoyl-[acyl-carrier protein] + Nicotinamide adenine dinucleotide phosphate in the cytosol. 3-oxoacyl-[acyl-carrier-protein] reductase (n-C16:0) (EC 1.1.1.100), encoded by IGO_RS16310 or IGO_RS10635 or IGO_RS08740 or IGO_RS17930 or IGO_RS18840 or IGO_RS11835 or IGO_RS00485 or IGO_RS21780. MetaNetX MNXR68186.
- R-3-hydroxypalmitoyl-[acyl-carrier protein] → Water + trans-Hexadec-2-enoyl-[acyl-carrier protein] in the cytosol. 3-hydroxyacyl-[acyl-carrier-protein] dehydratase (n-C16:0) (EC 4.2.1.59), no gene assigned. MetaNetX MNXR68172.
- proton + Nicotinamide adenine dinucleotide - reduced + trans-Hexadec-2-enoyl-[acyl-carrier protein] → Nicotinamide adenine dinucleotide + Palmitoyl-ACP (n-C16:0ACP) in the cytosol. enoyl-[acyl-carrier-protein] reductase (NADH) (n-C16:0) (EC 1.3.1.9), encoded by IGO_RS05270. MetaNetX MNXR74372.
- proton + Malonyl-[acyl-carrier protein] + Palmitoyl-ACP (n-C16:0ACP) → 3-Oxooctadecanoyl-[acyl-carrier protein] + acyl carrier protein + Carbon dioxide in the cytosol. 3-oxoacyl-[acyl-carrier-protein] synthase (n-C18:0) (EC 2.3.1.41), encoded by IGO_RS05060 and IGO_RS05055. MetaNetX MNXR79893.
- 3-Oxooctadecanoyl-[acyl-carrier protein] + proton + Nicotinamide adenine dinucleotide phosphate - reduced ⇌ (R)-3-Hydroxyoctadecanoyl-[acyl-carrier protein] + Nicotinamide adenine dinucleotide phosphate in the cytosol. 3-oxoacyl-[acyl-carrier-protein] reductase (n-C18:0) (EC 1.1.1.100), encoded by IGO_RS17930 or IGO_RS18840 or IGO_RS11835 or IGO_RS00485 or IGO_RS21780 or IGO_RS16310 or IGO_RS08740 or IGO_RS10635. MetaNetX MNXR27735.
- (R)-3-Hydroxyoctadecanoyl-[acyl-carrier protein] → Water + trans-octadec-2-enoyl-[acyl-carrier protein] in the cytosol. 3-hydroxyacyl-[acyl-carrier-protein] dehydratase (n-C18:0) (EC 4.2.1.59), no gene assigned. MetaNetX MNXR27736.
- proton + Nicotinamide adenine dinucleotide - reduced + trans-octadec-2-enoyl-[acyl-carrier protein] → Nicotinamide adenine dinucleotide + Octadecanoyl-ACP (n-C18:0ACP) in the cytosol. enoyl-[acyl-carrier-protein] reductase (NADH) (n-C18:0) (EC 1.3.1.9), encoded by IGO_RS05270. MetaNetX MNXR27738.